Tryptophan metabolism in an organism or community that the file does not name
Subsystem of Unconfirmed_Organism:___SEED_model (rprops/Ramlibacter--CW), a genome-scale metabolic model of an organism or community that the file does not name. It holds 6 reactions and 6 genes.
The model file names no subsystems; reactions are grouped by the subsystem or pathway that their identifiers have in BiGG, VMH, KEGG or MetaCyc, so a group may be only a fragment of its pathway.

- H2O + 3-Hydroxy-L-kynurenine => L-Alanine + H+ + 3-Hydroxyanthranilate in the cytosol_0. 3-Hydroxy-L-kynurenine hydrolase (EC 3.7.1.3), encoded by Ga0182879_105190.
- 4 O2 + 2 3-Hydroxyanthranilate <=> 2 H2O2 + 2 H+ + 2 O2- + Cinnavalininate in the cytosol_0. Hydorogen-peroxide:hydrogen-peroxide oxidoreductase (EC 1.11.1.21, 1.11.1.6), encoded by Ga0182879_106743 or Ga0182879_10586.
- H2O + NADP + 5-(2'-Formylethyl)-4,6-dihydroxypicolinate <=> NADPH + 2 H+ + 5-(2'-Carboxyethyl)-4,6-dihydroxypicolinate in the cytosol_0. rxn03366 (EC 1.2.1.-), encoded by Ga0182879_1051117.
- H2O + NAD + 5-(2'-Formylethyl)-4,6-dihydroxypicolinate <=> NADH + 2 H+ + 5-(2'-Carboxyethyl)-4,6-dihydroxypicolinate in the cytosol_0. rxn03365 (EC 1.2.1.-), encoded by Ga0182879_1051117.
- O2 + L-Tryptophan => N-Formylkynurenine in the cytosol_0. L-tryptophan:oxygen 2,3-oxidoreductase (decyclizing) (EC 1.13.11.11, 1.13.11.52), encoded by Ga0182879_105191 or Ga0182879_105191.
- H2O + N-Formylkynurenine <=> Formate + H+ + L-Kynurenine in the cytosol_0. N-Formyl-L-kynurenine amidohydrolase (EC 3.5.1.9), encoded by Ga0182879_105189.